One subsystem of Path2Models BMID000000140629, a genome-scale metabolic model of Nitrosomonas sp. (strain Is79A3): 3 reactions and 1 gene.
The model assigns no subsystems; reactions are grouped by the KEGG pathway of their KEGG reaction, so a group may be only a fragment of its pathway. Arrows are two-way because the pipeline did not curate directions.

- D-argininium(1+) + a 2-oxocarboxylate ⇌ 5-guanidino-2-oxopentanoate + a D-amino acid in the intracellular. D-Arginine:2-oxoglutarate aminotransferase (EC 2.6.1.21), encoded by Nit79A3_2238. KEGG R02924.
- D-ornithinium(1+) + a 2-oxocarboxylate ⇌ 5-amino-2-oxopentanoic acid zwitterion + a D-amino acid in the intracellular. D-Ornithine:2-oxoglutarate aminotransferase (EC 2.6.1.21), encoded by Nit79A3_2238. KEGG R02459.
- NH4(+) + 5-amino-2-oxopentanoic acid zwitterion + hydrogen peroxide ⇌ D-ornithinium(1+) + H2O + dioxygen in the intracellular. D-Ornithine:oxygen oxidoreductase (deaminating) (EC 1.4.3.3), encoded by Nit79A3_2238. KEGG R02457.

Subsystem: D-Arginine and D-ornithine metabolism